# Cardiolipin Biosynthesis CL(a-13:0/i-20:0/i-20:0/i-14:0)[rac] (PW499212)

Organism: Homo sapiens
Category: Metabolic

## Summary
Cardiolipin (CL) is an important component of the inner mitochondrial membrane where it constitutes about 20% of the total lipid composition. It is essential for the optimal function of numerous enzymes that are involved in mitochondrial energy metabolism (Wikipedia). Cardiolipin biosynthesis occurs mainly in the mitochondria, but there also exists an alternative synthesis route for CDP-diacylglycerol that takes place in the endoplasmic reticulum. This second route may supplement this pathway. All membrane-localized enzymes are coloured dark green in the image. First, dihydroxyacetone phosphate (or glycerone phosphate) from glycolysis is used by the cytosolic enzyme glycerol-3-phosphate dehydrogenase [NAD(+)] to synthesize sn-glycerol 3-phosphate. Second, the mitochondrial outer membrane enzyme glycerol-3-phosphate acyltransferase esterifies an acyl-group to the sn-1 position of sn-glycerol 3-phosphate to form 1-acyl-sn-glycerol 3-phosphate (lysophosphatidic acid or LPA). Third, the enzyme 1-acyl-sn-glycerol-3-phosphate acyltransferase converts LPA into phosphatidic acid (PA or 1,2-diacyl-sn-glycerol 3-phosphate) by esterifying an acyl-group to the sn-2 position of the glycerol backbone. PA is then transferred to the inner mitochondrial membrane to continue cardiolipin synthesis. Fourth, magnesium-dependent phosphatidate cytidylyltransferase catalyzes the conversion of PA into CDP-diacylglycerol. Fifth, CDP-diacylglycerol--glycerol-3-phosphate 3-phosphatidyltransferase synthesizes phosphatidylglycerophosphate (PGP). Sixth, phosphatidylglycerophosphatase and protein-tyrosine phosphatase dephosphorylates PGP to form phosphatidylglycerol (PG). Last, cardiolipin synthase catalyzes the synthesis of cardiolipin by transferring a phosphatidyl group from a second CDP-diacylglycerol to PG. It requires a divalent metal cation cofactor.

## Reactions among these elements
1. Dihydroxyacetone phosphate + NADH => Glycerol 3-phosphate + NAD; enzyme: Glycerol-3-phosphate dehydrogenase [NAD(+)], cytoplasmic (GPD1)
2. Anteisotridecanoyl-CoA + Glycerol 3-phosphate => Coenzyme A + LysoPA(a-13:0/0:0); enzyme: Glycerol-3-phosphate acyltransferase (GPAM)
3. LysoPA(a-13:0/0:0) + Isoeicosanoyl-CoA => PA(a-13:0/i-20:0) + Coenzyme A; enzyme: 1-Acyl-sn-glycerol-3-phosphate acyltransferase epsilon (AGPAT5)
4. Cytidine triphosphate + PA(a-13:0/i-20:0) => Pyrophosphate + CDP-DG(a-13:0/i-20:0); enzyme: Phosphatidate cytidylyltransferase 2 (CDS2)
5. CDP-DG(a-13:0/i-20:0) + Glycerol 3-phosphate => PGP(a-13:0/i-20:0) + Cytidine monophosphate; enzyme: CDP-diacylglycerol--glycerol-3-phosphate 3-phosphatidyltransferase, mitochondrial (PGS1)

## Proteins
Glycerol-3-phosphate dehydrogenase [NAD(+)], cytoplasmic (GPD1, P21695); 1-Acyl-sn-glycerol-3-phosphate acyltransferase epsilon (AGPAT5, Q9NUQ2); Phosphatidate cytidylyltransferase 2 (CDS2, O95674); CDP-diacylglycerol--glycerol-3-phosphate 3-phosphatidyltransferase, mitochondrial (PGS1, Q32NB8); Phosphatidylglycerophosphatase and protein-tyrosine phosphatase 1 (PTPMT1, Q8WUK0); Cardiolipin synthase (CRLS1, Q9UJA2)

## Metabolites
Anteisotridecanoyl-CoA; CDP-DG(a-13:0/i-20:0); CDP-DG(i-20:0/i-14:0); Cytidine monophosphate; Cytidine triphosphate; Dihydroxyacetone phosphate; Glycerol 3-phosphate; Isoeicosanoyl-CoA; LysoPA(a-13:0/0:0); NAD; NADH; PA(a-13:0/i-20:0); PG(16:0/16:0); PGP(a-13:0/i-20:0)

## References
PMID 16678169, PMID 21173190, PMID 22409430, PMID 16460752